Thiamine metabolism in Haemophilus influenzae CGSHiCZ412602
Subsystem of 1295140.4 (emmamglass/PATHGENN), a genome-scale metabolic model of Haemophilus influenzae CGSHiCZ412602. It holds 10 reactions and 10 genes.
The model file names no subsystems; reactions are grouped by the subsystem or pathway that their identifiers have in BiGG, VMH, KEGG or MetaCyc, so a group may be only a fragment of its pathway.
Gene identifiers with a prefix, such as hia:H733_1000, appear to be sequence matches in KEGG and can belong to other species.

reaction | equation | compartment | EC | gene rule | PMID
rxn27845_c: 1-Deoxy-D-Xylulose-5-Phosphate Synthase | Pyruvate + H+ + Glyceraldehyde3-phosphate -> 1-deoxy-D-xylulose5-phosphate + CO2 | cytosol | 2.2.1.7 | hia:H733_1000 | -
rxn32104_c: Thiamin Hydrolase | Toxopyrimidine + 4-Methyl-5--2-hydroxyethyl-thiazole -> H2O + Thiamin | cytosol | 3.5.99.2 | hia:H733_0251 | -
rxn28046_c: Hydroxymethylpyrimidine Kinase (Phosphorylating) | ATP + Toxopyrimidine <-> ADP + H+ + 4-Amino-5-phosphomethyl-2-methylpyrimidine | cytosol | 2.7.1.49 | hia:H733_0311 | -
rxn28109_c: Hydroxymethylpyrimidine Phosphokinase | 4-Amino-5-phosphomethyl-2-methylpyrimidine + ATP <-> 4-Amino-2-methyl-5-diphosphomethylpyrimidine + ADP | cytosol | 2.7.4.7 | hia:H733_0311 | -
rxn29006_c: Tmp-Ppase | H+ + 4-Methyl-5--2-phosphoethyl-thiazole + 4-Amino-2-methyl-5-diphosphomethylpyrimidine <-> PPi + Thiamine phosphate | cytosol | 2.5.1.3 | hia:H733_0312 | -
rxn38718_c: ATP:thiamin-phosphate phosphotransferase | Thiamine phosphate + ATP -> TPP + ADP | cytosol | 2.7.4.16 | hia:H733_0932 | -
rxn31790_c: Thiamin Diphosphate Phosphohydrolase | H2O + TPP <-> Phosphate + H+ + Thiamine phosphate | cytosol | 3.6.1.15 | hia:H733_0767 or psuu:Psuf_007680 | -
rxn33098_c: Rxnqt-4191.D | H2O + Thiamine phosphate -> Thiamin + Phosphate + H+ | cytosol | 3.1.3.-, 3.1.3.100, 3.1.3.2 | hia:H733_0767 or llm:llmg_1854 or psuu:Psuf_007680 | -
rxn01538_c: ATP:thiamine phosphotransferase | ADP + Thiamine phosphate -> ATP + Thiamin | cytosol | 2.7.1.89 | mthd:A3224_15630 | -
rxn31983_c: Hydroxyethylthiazole Kinase | ATP + 4-Methyl-5--2-hydroxyethyl-thiazole <-> 4-Methyl-5--2-phosphoethyl-thiazole + ADP + H+ | cytosol | 2.7.1.50 | hia:H733_0310 | -

Genes: hia:H733_0932, hia:H733_1000, hia:H733_0767, llm:llmg_1854, psuu:Psuf_007680, mthd:A3224_15630, hia:H733_0251, hia:H733_0311, hia:H733_0310, hia:H733_0312